Vibrio-natriegens-CCUG16371-LB (27410/27410-2020-group-project-group-7_vibrio-natriegens): Purine and Pyrimidine Biosynthesis
Organism: Vibrio natriegens
24 reactions and 26 genes.
The model file names no subsystems; reactions are grouped by the subsystem or pathway that their identifiers have in BiGG, VMH, KEGG or MetaCyc, so a group may be only a fragment of its pathway.

- L-Aspartate + Carbamoyl phosphate → N-Carbamoyl-L-aspartate + H+ + Phosphate in the cytosol. Aspartate carbamoyltransferase (EC 2.1.3.2), encoded by WP_065302909.1 or (WP_014233064.1 and WP_065302909.1).
- (S)-Dihydroorotate + H2O ⇌ N-Carbamoyl-L-aspartate + H+ in the cytosol. Dihydroorotase (EC 3.5.2.3), encoded by WP_065303900.1.
- ATP + L-Glutamine + H2O + UTP → ADP + CTP + L-Glutamate + 2 H+ + Phosphate in the cytosol. CTP synthase (glutamine) (EC 6.3.4.2), encoded by WP_020333971.1.
- (S)-Dihydroorotate + Ubiquinone-8 → Orotate + Ubiquinol-8 in the cytosol. Dihydoorotic acid dehydrogenase (quinone8), encoded by WP_014231887.1.
- Orotidine 5'-phosphate + Diphosphate ⇌ Orotate + 5-Phospho-alpha-D-ribose 1-diphosphate in the cytosol. Orotate phosphoribosyltransferase (EC 2.4.2.10), encoded by WP_014230580.1.
- L-Glutamine + H2O + 5-Phospho-alpha-D-ribose 1-diphosphate → L-Glutamate + Diphosphate + 5-Phospho-beta-D-ribosylamine in the cytosol. Glutamine phosphoribosyldiphosphate amidotransferase (EC 2.4.2.14), encoded by WP_014232604.1.
- ATP + Glycine + 5-Phospho-beta-D-ribosylamine ⇌ ADP + N1-(5-Phospho-D-ribosyl)glycinamide + H+ + Phosphate in the cytosol. Phosphoribosylglycinamide synthase (EC 6.3.4.13), encoded by WP_014233273.1.
- 10-Formyltetrahydrofolate + N1-(5-Phospho-D-ribosyl)glycinamide ⇌ N2-Formyl-N1-(5-phospho-D-ribosyl)glycinamide + H+ + 5,6,7,8-Tetrahydrofolate in the cytosol. Phosphoribosylglycinamide formyltransferase (EC 2.1.2.2), encoded by WP_065300060.1.
- ATP + N2-Formyl-N1-(5-phospho-D-ribosyl)glycinamide + L-Glutamine + H2O → ADP + 2-(Formamido)-N1-(5-phospho-D-ribosyl)acetamidine + L-Glutamate + H+ + Phosphate in the cytosol. Phosphoribosylformylglycinamidine synthase (EC 6.3.5.3), encoded by WP_065302029.1.
- ATP + 2-(Formamido)-N1-(5-phospho-D-ribosyl)acetamidine → ADP + 5-amino-1-(5-phospho-D-ribosyl)imidazole + 2 H+ + Phosphate in the cytosol. Phosphoribosylaminoimidazole synthase (EC 6.3.3.1), encoded by WP_014232732.1.
- 10-Formyltetrahydrofolate + 5-Amino-1-(5-Phospho-D-ribosyl)imidazole-4-carboxamide ⇌ 5-Formamido-1-(5-phospho-D-ribosyl)imidazole-4-carboxamide + 5,6,7,8-Tetrahydrofolate in the cytosol. Phosphoribosylaminoimidazolecarboxamide formyltransferase (EC 2.1.2.3), encoded by WP_020334699.1.
- H2O + IMP ⇌ 5-Formamido-1-(5-phospho-D-ribosyl)imidazole-4-carboxamide in the cytosol. IMP cyclohydrolase (EC 3.5.4.10), encoded by WP_020334699.1.
- ATP + Formate + N1-(5-Phospho-D-ribosyl)glycinamide → ADP + N2-Formyl-N1-(5-phospho-D-ribosyl)glycinamide + H+ + Phosphate in the cytosol. GAR transformylase-T (EC 2.1.2.-), encoded by WP_014231623.1.
- (S)-Dihydroorotate + Menaquinone 8 → Menaquinol 8 + Orotate in the cytosol. Dihydroorotic acid (menaquinone-8), encoded by WP_014231887.1.
- (S)-Dihydroorotate + O2 → Hydrogen peroxide + Orotate in the cytosol. Dihydoorotic acid dehydrogenase  irreversible (EC 1.3.99.11), encoded by WP_014233133.1.
- H+ + Orotidine 5'-phosphate → CO2 + UMP in the cytosol. Orotidine-5'-phosphate decarboxylase (EC 4.1.1.23), encoded by WP_065302630.1.
- 5-amino-1-(5-phospho-D-ribosyl)imidazole-4-carboxylate + L-Aspartate + ATP → (S)-2-[5-Amino-1-(5-phospho-D-ribosyl)imidazole-4-carboxamido]succinate + ADP + H+ + Phosphate in the cytosol. Phosphoribosylaminoimidazolesuccinocarboxamide synthase (EC 6.3.2.6), encoded by WP_065296701.1.
- (S)-2-[5-Amino-1-(5-phospho-D-ribosyl)imidazole-4-carboxamido]succinate ⇌ 5-Amino-1-(5-Phospho-D-ribosyl)imidazole-4-carboxamide + Fumarate in the cytosol. Adenylosuccinate lyase (EC 4.3.2.2), encoded by WP_014231477.1.
- N6-(1,2-Dicarboxyethyl)-AMP ⇌ AMP + Fumarate in the cytosol. Adenylsuccinate lyase (EC 4.3.2.2), encoded by WP_014231477.1.
- L-Aspartate + GTP + IMP → N6-(1,2-Dicarboxyethyl)-AMP + GDP + 2 H+ + Phosphate in the cytosol. Adenylosuccinate synthase (EC 6.3.4.4), encoded by WP_014233201.1 or WP_029825740.1.
- GMP + 2 H+ + NADPH → IMP + NADP+ + Ammonium in the cytosol. GMP reductase (EC 1.7.1.7), encoded by WP_014233825.1.
- H2O + IMP + NAD+ → H+ + NADH + Xanthosine 5'-phosphate in the cytosol. IMP dehydrogenase (EC 1.1.1.205), encoded by WP_014231267.1 or WP_014234668.1 or WP_020333650.1 or WP_065303782.1.
- ATP + Ammonium + Xanthosine 5'-phosphate → AMP + GMP + 2 H+ + Diphosphate in the cytosol. GMP synthase (EC 6.3.5.2), encoded by WP_020332835.1.
- ATP + L-Glutamine + H2O + Xanthosine 5'-phosphate → AMP + L-Glutamate + GMP + 2 H+ + Diphosphate in the cytosol. GMP synthase (EC 6.3.5.2), encoded by WP_014230949.1 or WP_020332835.1.

Genes: WP_014231477.1, WP_014233201.1, WP_029825740.1, WP_020334699.1, WP_065302909.1, WP_014233064.1, WP_020333971.1, WP_014231887.1, WP_014233133.1, WP_065303900.1, WP_065300060.1, WP_014231623.1, WP_014232604.1, WP_014233825.1, WP_020332835.1, WP_014230949.1, WP_014231267.1, WP_014234668.1, WP_020333650.1, WP_065303782.1, WP_065302630.1, WP_014230580.1, WP_014233273.1, WP_014232732.1, WP_065296701.1, WP_065302029.1